Folate biosynthesis in an organism or community that the file does not name
Subsystem of MEint6647_SEED_model (celawson87/reverseEcology), a genome-scale metabolic model of an organism or community that the file does not name. It holds 4 reactions and 3 genes.
The model file names no subsystems; reactions are grouped by the subsystem or pathway that their identifiers have in BiGG, VMH, KEGG or MetaCyc, so a group may be only a fragment of its pathway.

- L-Glutamine + Chorismate ⇌ ADC + L-Glutamate in the cytosol_0. chorismate:L-glutamine aminotransferase (EC 2.6.1.85), encoded by kb|g.261708.CDS.473.
- ATP + Tetrahydrofolate + L-Glutamate → H+ + Phosphate + THF-L-glutamate + ADP in the cytosol_0. Tetrahydrofolate:L-glutamate gamma-ligase (ADP-forming) (EC 6.3.2.17), encoded by kb|g.261708.CDS.344 and kb|g.261708.CDS.344.
- Dihydropteroate + ATP + L-Glutamate → H+ + Dihydrofolate + Phosphate + ADP in the cytosol_0. 7,8-dihydropteroate:L-glutamate ligase (ADP-forming) (EC 6.3.2.17), encoded by kb|g.261708.CDS.344 and kb|g.261708.CDS.344.
- ADC → H+ + Pyruvate + ABEE in the cytosol_0. 4-amino-4-deoxychorismate pyruvate-lyase (EC 4.1.3.38), encoded by kb|g.261708.CDS.472.